A KEGG organism pathway
Organism: Corynebacterium pseudotuberculosis PAT10 (Prokaryotes > Bacteria > Actinomycetota > Corynebacterium)
The steps and any description are KEGG's general ones. This genome's genes are matched to them by orthology.

## Genes
* ppiA (CpPAT10_0020): Peptidyl-prolyl cis-trans isomerase A [K03767; EC 5.2.1.8]

The pathway described above: Viral life cycle - HIV-1 - Corynebacterium pseudotuberculosis PAT10
KEGG pathway cpz03250
Class: Genetic Information Processing > Information processing in viruses
